YL45 (AGStecher/OMM12-Resource): glycolysis IV (plant cytosol)
Organism: Turicimonas muris
10 reactions and 6 genes.

1. 2-phospho-D-glycerate hydro-lyase (phosphoenolpyruvate-forming) (rxn00459_c0), EC 4.2.1.11
   2-Phospho-D-glycerate <-> H2O + Phosphoenolpyruvate  (cytosol)
   Genes: QQQ96706_1

2. D-fructose-1,6-bisphosphate D-glyceraldehyde-3-phosphate-lyase (glycerone-phosphate-forming) (rxn00786_c0), EC 4.1.2.13, 4.1.2.7
   D-fructose-1,6-bisphosphate <-> Glycerone-phosphate + Glyceraldehyde3-phosphate  (cytosol)
   Genes: QQQ96304_1

3. D-glyceraldehyde-3-phosphate aldose-ketose-isomerase (rxn00747_c0), EC 5.3.1.1
   Glyceraldehyde3-phosphate <-> Glycerone-phosphate  (cytosol)
   Genes: QQQ96803_1

4. Sedoheptulose 1,7-bisphosphate D-glyceraldehyde-3-phosphate-lyase (rxn01334_c0), EC 4.1.2.13, 4.1.2.7
   Sedoheptulose 1,7-bisphosphate <-> Glycerone-phosphate + D-Erythrose4-phosphate  (cytosol)
   Genes: QQQ96304_1

5. D-Fructose 1-phosphate D-glyceraldehyde-3-phosphate-lyase (rxn01870_c0), EC 4.1.2.13, 4.1.2.7
   D-fructose-1-phosphate <-> Glycerone-phosphate + D-Glyceraldehyde  (cytosol)
   Genes: QQQ96304_1

6. beta-D-fructose-1,6-bisphosphate D-glyceraldehyde-3-phosphate-lyase (glycerone-phosphate-forming) (rxn15116_c0), EC 4.1.2.13, 4.1.2.7
   1,6-di-O-phosphonato-beta-D-fructofuranose <-> Glycerone-phosphate + Glyceraldehyde3-phosphate  (cytosol)
   Genes: QQQ96304_1

7. D-Glyceraldehyde-3-phosphate:NAD+ oxidoreductase(phosphorylating) (rxn00781_c0), EC 1.2.1.12
   Phosphate + NAD + Glyceraldehyde3-phosphate <-> H+ + NADH + 1,3-Bisphospho-D-glycerate  (cytosol)
   Genes: QQQ97441_1

8. ATP:3-phospho-D-glycerate 1-phosphotransferase (rxn01100_c0), EC 2.7.2.3
   ATP + 3-Phosphoglycerate <-> ADP + 1,3-Bisphospho-D-glycerate  (cytosol)
   Genes: QQQ97440_1

9. 2-Phospho-D-glycerate 2,3-phosphomutase (rxn01106_c0), EC 5.4.2.11, 3.1.3.13
   2-Phospho-D-glycerate <-> 3-Phosphoglycerate  (cytosol)
   Genes: QQQ97756_1

10. 3-Phospho-D-erythronate hydro-lyase (rxn02936_c0), EC 4.2.1.11
   3-Phospho-D-erythronate <-> H2O + Phosphoenol-4-deoxy-3-tetrulosonate  (cytosol)
   Genes: QQQ96706_1

Genes: QQQ96706_1, QQQ96803_1, QQQ97441_1, QQQ96304_1, QQQ97440_1, QQQ97756_1